De Novo Triacylglycerol Biosynthesis TG(18:0/18:3(9Z,12Z,15Z)/22:0) (SMP0089935, PW090955)

Organism: Rattus norvegicus
Category: Metabolic

Summary
A triglyceride (TG, triacylglycerol, TAG, or triacylglyceride) is an ester derived from glycerol and three fatty acids. Triglycerides are the main constituents of body fat in humans and other animals, as well as vegetable fat. They are also present in the blood to enable the bidirectional transference of adipose fat and blood glucose from the liver, and are a major component of human skin oils (Wikipedia). De novo biosynthesis of triglycerides is also known as the phosphatidic acid pathway, and it is mainly associated with the liver and adipose tissue. All membrane-localized enzymes are coloured dark green in the image. First, dihydroxyacetone phosphate (or glycerone phosphate) from glycolysis is used by the cytosolic enzyme glycerol-3-phosphate dehydrogenase [NAD(+)] to synthesize sn-glycerol 3-phosphate. Second, the mitochondrial outer membrane enzyme glycerol-3-phosphate acyltransferase esterifies an acyl-group to the sn-1 position of sn-glycerol 3-phosphate to form 1-acyl-sn-glycerol 3-phosphate (lysophosphatidic acid or LPA). The next three steps are localized to the endoplasmic reticulum membrane. The enzyme 1-acyl-sn-glycerol-3-phosphate acyltransferase converts LPA into phosphatidic acid (1,2-diacyl-sn-glycerol 3-phosphate) by esterifying an acyl-group to the sn-2 position of the glycerol backbone. Next, magnesium-dependent phosphatidate phosphatase catalyzes the conversion of phosphatidic acid into diacylglycerol. Last, the enzyme diacylglycerol O-acyltransferase synthesizes triacylglycerol from diacylglycerol and a fatty acyl-CoA.

Proteins
Glycerol-3-phosphate dehydrogenase [NAD(+)] (Gpd1l, D3ZAP9); Glycerol-3-phosphate acyltransferase 2, mitochondrial (Gpat2, D3ZI76); 1-acylglycerol-3-phosphate O-acyltransferase 1; Lipin 2; Diacylglycerol O-acyltransferase 1 (Dgat1, Q9ERM3)

Metabolites
Coenzyme A; DG(18:0/18:3(9Z,12Z,15Z)/0:0); Dihydroxyacetone phosphate; Docosanoyl-CoA; Glycerol 3-phosphate; Hydrogen Ion; LPA(18:0/0:0); NAD; NADH; PA(18:0/18:3(9Z,12Z,15Z)); Phosphate; Stearoyl-CoA; TG(18:0/18:3(9Z,12Z,15Z)/22:0); Water; alpha-Linolenoyl-CoA

Steps
1. NADH + Dihydroxyacetone phosphate + Hydrogen Ion => NAD + Glycerol 3-phosphate; catalysed by Glycerol-3-phosphate dehydrogenase [NAD(+)], cytoplasmic (Gpd1l)
2. Stearoyl-CoA + Glycerol 3-phosphate => Coenzyme A + LPA(18:0/0:0); catalysed by Glycerol-3-phosphate acyltransferase 2, mitochondrial (Gpat2)
3. Transport: LPA(18:0/0:0) [Mitochondrial Outer Membrane] => LPA(18:0/0:0) [Endoplasmic Reticulum Membrane]
4. LPA(18:0/0:0) + alpha-Linolenoyl-CoA => Coenzyme A + PA(18:0/18:3(9Z,12Z,15Z)); catalysed by 1-acylglycerol-3-phosphate O-acyltransferase 1
5. PA(18:0/18:3(9Z,12Z,15Z)) + Water => DG(18:0/18:3(9Z,12Z,15Z)/0:0) + Phosphate; catalysed by Lipin 2
6. DG(18:0/18:3(9Z,12Z,15Z)/0:0) + Docosanoyl-CoA => Coenzyme A + TG(18:0/18:3(9Z,12Z,15Z)/22:0); catalysed by Diacylglycerol O-acyltransferase (Dgat1)

Linked pathways
Glycolysis via Dihydroxyacetone phosphate